Fructose and mannose metabolism in Corynebacterium fournieri
Subsystem of 1852390.3 (emmamglass/ProbioticsAndWomensHealth), a genome-scale metabolic model of Corynebacterium fournieri. It holds 8 reactions and 9 genes.
The model file names no subsystems; reactions are grouped by the subsystem or pathway that their identifiers have in BiGG, VMH, KEGG or MetaCyc, so a group may be only a fragment of its pathway.
Identifiers like dat:HRM2_08670 are KEGG genes, often of other species, which seem to stand in for this genome's matching genes.

1. Protein-N(pai)-phosphohistidine:sugar N(pai)-phosphotransferase (rxn06224_c), EC 2.7.1.69
   D-Mannitol + Protein N-pros-phosphohistidine ⇌ Protein histidine + 1-O-phosphonato-D-mannitol  (cytosol)
   Genes: dat:HRM2_08670

2. Mannose-1-Phosphate Guanylyltransferase (rxn33633_c), EC 2.7.7.13
   D-Mannose1-phosphate + GTP → GDP-mannose + PPi  (cytosol)
   Genes: cuv:CUREI_02385

3. D-Mannose 6-phosphate 1,6-phosphomutase (rxn32754_c), EC 5.4.2.8
   D-Mannose1-phosphate ⇌ D-mannose-6-phosphate  (cytosol)
   Genes: cuv:CUREI_02405

4. D-mannose-6-phosphate aldose-ketose-isomerase (rxn32684_c), EC 5.3.1.8
   D-mannose-6-phosphate ⇌ 6-O-phosphonato-beta-D-fructofuranose  (cytosol)
   Genes: cuv:CUREI_02415

5. Diphosphate:Beta-D-Fructose-6-Phosphate 1-Phosphotransferase (rxn15298_c), EC 2.7.1.90
   PPi + 6-O-phosphonato-beta-D-fructofuranose ⇌ 1,6-di-O-phosphonato-beta-D-fructofuranose + Phosphate + H+  (cytosol)
   Genes: cuv:CUREI_05235

6. D-Allose-6-Phosphate Aldose-Ketose-Isomerase (rxn08113_c), EC 5.3.1.-
   D-Allose 6-phosphate ⇌ Allulose 6-phosphate  (cytosol)
   Genes: cuv:CUREI_09000

7. D-Fructose 1-phosphate D-glyceraldehyde-3-phosphate-lyase (rxn38459_c), EC 4.1.2.13
   D-fructose-1-phosphate ⇌ Glycerone-phosphate + D-Glyceraldehyde  (cytosol)
   Genes: cuv:CUREI_10045 or cmq:B840_12975

8. ATP:D-glyceraldehyde 3-phosphotransferase (rxn00780_c), EC 2.7.1.28
   D-Glyceraldehyde + ATP ⇌ ADP + H+ + Glyceraldehyde3-phosphate  (cytosol)
   Genes: cee:CENDO_00155

Genes: dat:HRM2_08670, cuv:CUREI_05235, cuv:CUREI_02415, cee:CENDO_00155, cuv:CUREI_02385, cuv:CUREI_02405, cuv:CUREI_09000, cuv:CUREI_10045, cmq:B840_12975